One subsystem of 1528099.142 (emmamglass/ProbioticsAndWomensHealth), a genome-scale metabolic model of Lawsonella clevelandensis: 7 reactions and 7 genes.
The model file names no subsystems; reactions are grouped by the subsystem or pathway that their identifiers have in BiGG, VMH, KEGG or MetaCyc, so a group may be only a fragment of its pathway.
The model names genes by KEGG entries, such as vei:Veis_0353. These are probably homologs, not this organism's own genes.

- Indole-3-acetamide + H2O -> Indoleacetate + NH3 in the cytosol. Indole Acetamide Hydrolase (EC 3.5.1.4), encoded by vei:Veis_0353 or lagg:B0E33_10030.
- NAD + CoA + 2-Oxoadipate <-> Glutaryl-CoA + NADH + CO2 in the cytosol. 2-Oxoadipate Dehydrogenase Complex (EC 1.2.4.2, 1.8.1.4, 2.3.1.61), encoded by cgl:NCgl1084.
- N-Formylkynurenine + H2O <-> Formate + L-Kynurenine + H+ in the cytosol. Arylformamidase (EC 3.5.1.9), encoded by alh:G6N82_12905 or smu:SMU_1172c.
- 5-Hydroxy-N-formylkynurenine + H2O <-> 5-Hydroxykynurenine + Formate + H+ in the cytosol. Aryl-formylamine amidohydrolase (EC 3.5.1.9), encoded by alh:G6N82_12905 or smu:SMU_1172c.
- Formylanthranilate + H2O <-> Anthranilate + Formate + H+ in the cytosol. N-Formylanthranilate amidohydrolase (EC 3.5.1.9), encoded by alh:G6N82_12905 or smu:SMU_1172c.
- 2 3-Hydroxyanthranilate + 4 O2 -> 2 O2- + Cinnavalininate + 2 H2O2 + 2 H+ in the cytosol. Hydorogen-peroxide:hydrogen-peroxide oxidoreductase (EC 1.11.1.21, 1.11.1.6), encoded by cbq:AL705_05670.
- o-Aminomuconate + H2O -> 4-Oxalocrotonate + NH3 in the cytosol. 2-Aminomuconate Aminohydrolase (EC 3.5.99.5), encoded by sufl:FIL70_14010.

Genes: vei:Veis_0353, lagg:B0E33_10030, cgl:NCgl1084, alh:G6N82_12905, smu:SMU_1172c, cbq:AL705_05670, sufl:FIL70_14010

Subsystem: Tryptophan metabolism